# Nucleotide metabolism - Streptomyces deccanensis
KEGG pathway sdec01232
Organism: Streptomyces deccanensis (Prokaryotes > Bacteria > Actinomycetota > Streptomyces)
Genes are placed on KEGG's reference pathway by orthology. The organism may not use every step.
Class: Pathway map

## Deoxyribonucleotide biosynthesis, ADP/GDP/CDP/UDP => dATP/dGTP/dCTP/dUTP (module M00053, complete in this genome)
Step 1: ADP => dADP. dADP + Thioredoxin disulfide + H2O <=> Thioredoxin + ADP (R02017, EC 1.17.4.1). Catalysed by ribonucleoside-diphosphate reductase alpha chain: L3078_30635, L3078_33455; ribonucleoside-diphosphate reductase beta chain: L3078_30630.
Step 2: dADP <=> dATP. ATP + dADP <=> ADP + dATP (R01137, EC 2.7.4.6). Catalysed by nucleoside-diphosphate kinase: ndk (L3078_15740).
Step 3: New starting compound: GDP => dGDP. dGDP + Thioredoxin disulfide + H2O <=> GDP + Thioredoxin (R02019, EC 1.17.4.1). Catalysed by ribonucleoside-diphosphate reductase alpha chain: L3078_30635, L3078_33455; ribonucleoside-diphosphate reductase beta chain: L3078_30630.
Step 4: dGDP <=> dGTP. ATP + dGDP <=> ADP + dGTP (R01857, EC 2.7.4.6). Catalysed by nucleoside-diphosphate kinase: ndk.
Step 5: New starting compound: CDP => dCDP. dCDP + Thioredoxin disulfide + H2O <=> Thioredoxin + CDP (R02024, EC 1.17.4.1). Catalysed by ribonucleoside-diphosphate reductase alpha chain: L3078_30635, L3078_33455; ribonucleoside-diphosphate reductase beta chain: L3078_30630.
Step 6: dCDP <=> dCTP. ATP + dCDP <=> ADP + dCTP (R02326, EC 2.7.4.6). Catalysed by nucleoside-diphosphate kinase: ndk.
Step 7: New starting compound: UDP <=> dUDP. dUDP + Thioredoxin disulfide + H2O <=> Thioredoxin + UDP (R02018, EC 1.17.4.1). Catalysed by ribonucleoside-diphosphate reductase alpha chain: L3078_30635, L3078_33455; ribonucleoside-diphosphate reductase beta chain: L3078_30630.
Step 8: dUDP <=> dUTP. ATP + dUDP <=> ADP + dUTP (R02331, EC 2.7.4.6). Catalysed by nucleoside-diphosphate kinase: ndk.

## Pyrimidine deoxyribonucleotide biosynthesis, UDP => dTTP (module M00938, complete in this genome)
Step 1: UDP <=> dUDP. Reaction R02018 (L3078_30635, L3078_33455, L3078_30630), as in step 7 of module M00053.
Step 2: dUDP <=> dUTP. Reaction R02331 (ndk), as in step 8 of module M00053.
Step 3: dUTP => dUMP. dUTP + H2O <=> dUMP + Diphosphate (R02100, EC 3.6.1.23). Catalysed by dUTP diphosphatase: dut (L3078_33720).
Step 4: dUMP => dTMP. 5,10-Methylenetetrahydrofolate + dUMP + NADPH + H+ <=> Tetrahydrofolate + dTMP + NADP+ (R06613, EC 2.1.1.148). Catalysed by thymidylate synthase (FAD): thyX (L3078_33115).
Step 5: dTMP => dTDP. ATP + dTMP <=> ADP + dTDP (R02094, EC 2.7.4.9). Catalysed by dTMP kinase: tmk (L3078_26265).
Step 6: dTDP <=> dTTP. ATP + dTDP <=> ADP + dTTP (R02093, EC 2.7.4.6). Catalysed by nucleoside-diphosphate kinase: ndk.

## Guanine ribonucleotide biosynthesis, IMP => GDP,GTP (module M00050, complete in this genome)
Step 1: IMP => Xanthosine 5'-phosphate. IMP + NAD+ + H2O <=> Xanthosine 5'-phosphate + NADH + H+ (R01130, EC 1.1.1.205). Catalysed by IMP dehydrogenase: guaB (L3078_28505), L3078_28510.
Step 2: Xanthosine 5'-phosphate => GMP. ATP + Xanthosine 5'-phosphate + Ammonia <=> AMP + Diphosphate + GMP (R01230, EC 6.3.5.2). Catalysed by GMP synthase (glutamine-hydrolysing): guaA (L3078_28595). Alternatively: ATP + Xanthosine 5'-phosphate + L-Glutamine + H2O <=> AMP + Diphosphate + GMP + L-Glutamate (R01231, EC 6.3.5.2). Catalysed by GMP synthase (glutamine-hydrolysing): guaA.
Step 3: GMP <=> GDP. ATP + GMP <=> ADP + GDP (R00332, EC 2.7.4.8). Catalysed by guanylate kinase: gmk (L3078_08410).
Step 4: GDP <=> GTP. ATP + GDP <=> ADP + GTP (R00330, EC 2.7.4.6). Catalysed by nucleoside-diphosphate kinase: ndk.

## Pyrimidine ribonucleotide biosynthesis, UMP => UDP/UTP,CDP/CTP (module M00052, complete in this genome)
Step 1: UMP <=> UDP. ATP + UMP <=> ADP + UDP (R00158, EC 2.7.4.22). Catalysed by uridylate kinase: pyrH (L3078_32585).
Step 2: UDP <=> UTP. ATP + UDP <=> ADP + UTP (R00156, EC 2.7.4.6). Catalysed by nucleoside-diphosphate kinase: ndk.
Step 3: UTP => CTP. ATP + UTP + Ammonia <=> ADP + Orthophosphate + CTP (R00571, EC 6.3.4.2). Catalysed by CTP synthase: L3078_10275. Alternatively: ATP + UTP + L-Glutamine + H2O <=> ADP + Orthophosphate + CTP + L-Glutamate (R00573, EC 6.3.4.2). Catalysed by CTP synthase: L3078_10275.
Step 4: CTP <=> CDP. ATP + CDP <=> ADP + CTP (R00570, EC 2.7.4.6). Catalysed by nucleoside-diphosphate kinase: ndk.

## Adenine ribonucleotide degradation, AMP => Urate (module M00958, complete in this genome)
Step 1: AMP => IMP. Reaction R00181. No gene is listed for this step.
Step 2: IMP => Inosine. IMP + H2O <=> Inosine + Orthophosphate (R01126, EC 3.1.3.5). Catalysed by 5'-nucleotidase: L3078_21395, L3078_34790; 5'-nucleotidase: L3078_17285.
Step 3: From the substrate of step 1: AMP => Adenosine. AMP + H2O <=> Adenosine + Orthophosphate (R00183, EC 3.1.3.5). Catalysed by 5'-nucleotidase: L3078_21395, L3078_34790; 5'-nucleotidase: L3078_17285.
Step 4: Adenosine => Inosine. Adenosine + H2O <=> Inosine + Ammonia (R01560, EC 3.5.4.4). Catalysed by adenosine deaminase: L3078_02490, L3078_27950, L3078_29180; purine-nucleoside/S-methyl-5'-thioadenosine phosphorylase / adenosine deaminase: pgeF (L3078_12250).
Step 5: Inosine <=> Hypoxanthine. Inosine + Orthophosphate <=> Hypoxanthine + alpha-D-Ribose 1-phosphate (R01863, EC 2.4.2.1). Catalysed by purine-nucleoside phosphorylase: L3078_29260; purine-nucleoside phosphorylase: deoD (L3078_34765); purine-nucleoside/S-methyl-5'-thioadenosine phosphorylase / adenosine deaminase: pgeF.
Step 6: Hypoxanthine => Xanthine. Hypoxanthine + NAD+ + H2O <=> Xanthine + NADH + H+ (R01768, EC 1.17.1.4). Catalysed by xanthine dehydrogenase YagR molybdenum-binding subunit: L3078_04040, L3078_05420, L3078_36940; xanthine dehydrogenase YagS FAD-binding subunit: L3078_04045, L3078_05425, L3078_36945; xanthine dehydrogenase YagT iron-sulfur-binding subunit: L3078_04050, L3078_05430, L3078_36950.
Step 7: Xanthine => Urate. Xanthine + NAD+ + H2O <=> Urate + NADH + H+ (R02103, EC 1.17.1.4). Catalysed by xanthine dehydrogenase YagR molybdenum-binding subunit: L3078_04040, L3078_05420, L3078_36940; xanthine dehydrogenase YagS FAD-binding subunit: L3078_04045, L3078_05425, L3078_36945; xanthine dehydrogenase YagT iron-sulfur-binding subunit: L3078_04050, L3078_05430, L3078_36950.

## Adenine ribonucleotide biosynthesis, IMP => ADP,ATP (module M00049, complete in this genome)
Step 1: IMP => N6-(1,2-Dicarboxyethyl)-AMP. GTP + IMP + L-Aspartate <=> GDP + Orthophosphate + N6-(1,2-Dicarboxyethyl)-AMP (R01135, EC 6.3.4.4). Catalysed by adenylosuccinate synthase: L3078_25720.
Step 2: N6-(1,2-Dicarboxyethyl)-AMP => AMP. N6-(1,2-Dicarboxyethyl)-AMP <=> Fumarate + AMP (R01083, EC 4.3.2.2). Catalysed by adenylosuccinate lyase: purB (L3078_07440).
Step 3: AMP <=> ADP. ATP + AMP <=> 2 ADP (R00127, EC 2.7.4.3). Catalysed by adenylate kinase: L3078_28250.
Step 4: ADP <=> ATP. ATP + NDP <=> ADP + Nucleoside triphosphate (R00331, EC 2.7.4.6). Catalysed by nucleoside-diphosphate kinase: ndk.

## Guanine ribonucleotide degradation, GMP => Urate (module M00959, partly present)
Step 1: GMP => Guanosine. GMP + H2O <=> Guanosine + Orthophosphate (R01227, EC 3.1.3.5). Catalysed by 5'-nucleotidase: L3078_21395, L3078_34790; 5'-nucleotidase: L3078_17285.
Step 2: Guanosine <=> Guanine. Guanosine + Orthophosphate <=> Guanine + alpha-D-Ribose 1-phosphate (R02147, EC 2.4.2.1). Catalysed by purine-nucleoside phosphorylase: L3078_29260; purine-nucleoside phosphorylase: deoD; purine-nucleoside/S-methyl-5'-thioadenosine phosphorylase / adenosine deaminase: pgeF.
Step 3: Guanine => Xanthine. Reaction R01676. No gene is listed for this step.
Step 4: Xanthine => Urate. Reaction R02103 (L3078_04040, L3078_05420, L3078_36940, L3078_04045, L3078_05425, L3078_36945, L3078_04050, L3078_05430, L3078_36950), as in step 7 of module M00958.

## Further reactions
  Adenine <=> AMP. AMP + Diphosphate <=> Adenine + 5-Phospho-alpha-D-ribose 1-diphosphate (R00190, EC 2.4.2.7). Catalysed by adenine phosphoribosyltransferase: L3078_08580.
  Adenine => Hypoxanthine. Adenine + H2O <=> Hypoxanthine + Ammonia (R01244, EC 3.5.4.2). Catalysed by adenine deaminase: L3078_15295.
  Hypoxanthine => IMP. IMP + Diphosphate <=> Hypoxanthine + 5-Phospho-alpha-D-ribose 1-diphosphate (R01132, EC 2.4.2.8). Catalysed by hypoxanthine phosphoribosyltransferase: hpt (L3078_26620).
  GMP => IMP. IMP + Ammonia + NADP+ <=> GMP + NADPH + H+ (R01134, EC 1.7.1.7). Catalysed by GMP reductase: L3078_08355.
  dGTP => Deoxyguanosine. dGTP + H2O <=> Deoxyguanosine + Triphosphate (R01856, EC 3.1.5.1). Catalysed by dGTPase: L3078_14825.
  dGMP => Deoxyguanosine. dGMP + H2O <=> Deoxyguanosine + Orthophosphate (R01968, EC 3.1.3.5). Catalysed by 5'-nucleotidase: L3078_21395, L3078_34790; 5'-nucleotidase: L3078_17285.
  Deoxyguanosine <=> Guanine. Deoxyguanosine + Orthophosphate <=> Guanine + 2-Deoxy-D-ribose 1-phosphate (R01969, EC 2.4.2.1). Catalysed by purine-nucleoside phosphorylase: L3078_29260; purine-nucleoside phosphorylase: deoD.
  Guanine => GMP. GMP + Diphosphate <=> Guanine + 5-Phospho-alpha-D-ribose 1-diphosphate (R01229, EC 2.4.2.8). Catalysed by hypoxanthine phosphoribosyltransferase: hpt.
  dGMP <=> dGDP. ATP + dGMP <=> ADP + dGDP (R02090, EC 2.7.4.8). Catalysed by guanylate kinase: gmk.
  Cytosine => Uracil. Cytosine + H2O <=> Uracil + Ammonia (R00974, EC 3.5.4.1). Catalysed by cytosine/creatinine deaminase: L3078_27915.
  Uracil => UMP. UMP + Diphosphate <=> Uracil + 5-Phospho-alpha-D-ribose 1-diphosphate (R00966, EC 2.4.2.9). Catalysed by uracil phosphoribosyltransferase: upp (L3078_22110); pyrimidine operon attenuation protein / uracil phosphoribosyltransferase: pyrR (L3078_08455).
  UMP => Uridine. UMP + H2O <=> Uridine + Orthophosphate (R00963, EC 3.1.3.5). Catalysed by 5'-nucleotidase: L3078_21395, L3078_34790; 5'-nucleotidase: L3078_17285.
  Uridine => UMP. ATP + Uridine <=> ADP + UMP (R00964, EC 2.7.1.48). Catalysed by uridine kinase: L3078_29220.
  Uridine => UMP. GTP + Uridine <=> GDP + UMP (R00968, EC 2.7.1.48). Catalysed by uridine kinase: L3078_29220.
  Uridine <=> Uracil. Uridine + Orthophosphate <=> Uracil + alpha-D-Ribose 1-phosphate (R01876, EC 2.4.2.3). Catalysed by uridine phosphorylase: L3078_09505.
  CMP => Cytidine. CMP + H2O <=> Cytidine + Orthophosphate (R00511, EC 3.1.3.5). Catalysed by 5'-nucleotidase: L3078_21395, L3078_34790; 5'-nucleotidase: L3078_17285.
  Cytidine => CMP. ATP + Cytidine <=> ADP + CMP (R00513, EC 2.7.1.48). Catalysed by uridine kinase: L3078_29220.
  CMP <=> CDP. ATP + CMP <=> ADP + CDP (R00512, EC 2.7.4.25). Catalysed by CMP/dCMP kinase: cmk (L3078_10140).
  Cytidine => CMP. GTP + Cytidine <=> GDP + CMP (R00517, EC 2.7.1.48). Catalysed by uridine kinase: L3078_29220.
  Cytidine => Uridine. Cytidine + H2O <=> Uridine + Ammonia (R01878, EC 3.5.4.5). Catalysed by cytidine deaminase: L3078_19750, L3078_29140.
  dUMP => dUDP. ATP + dUMP <=> ADP + dUDP (R02098, EC 2.7.4.9). Catalysed by dTMP kinase: tmk.
  dUMP => Deoxyuridine. dUMP + H2O <=> Deoxyuridine + Orthophosphate (R02102, EC 3.1.3.5). Catalysed by 5'-nucleotidase: L3078_21395, L3078_34790; 5'-nucleotidase: L3078_17285.
  Deoxyuridine => dUMP. ATP + Deoxyuridine <=> ADP + dUMP (R02099, EC 2.7.1.21). Catalysed by thymidine kinase: L3078_33645.
  dCMP => Deoxycytidine. dCMP + H2O <=> Deoxycytidine + Orthophosphate (R01664, EC 3.1.3.5). Catalysed by 5'-nucleotidase: L3078_21395, L3078_34790; 5'-nucleotidase: L3078_17285.
  dCMP <=> dCDP. ATP + dCMP <=> ADP + dCDP (R01665, EC 2.7.4.25). Catalysed by CMP/dCMP kinase: cmk.
  Deoxycytidine => Deoxyuridine. Deoxycytidine + H2O <=> Deoxyuridine + Ammonia (R02485, EC 3.5.4.5). Catalysed by cytidine deaminase: L3078_19750, L3078_29140.
  dCTP => dUTP. dCTP + H2O <=> dUTP + Ammonia (R02325, EC 3.5.4.13). Catalysed by dCTP deaminase: dcd (L3078_25350).
  dTMP => Thymidine. dTMP + H2O <=> Thymidine + Orthophosphate (R01569, EC 3.1.3.5). Catalysed by 5'-nucleotidase: L3078_21395, L3078_34790; 5'-nucleotidase: L3078_17285.
  Thymidine => dTMP. ATP + Thymidine <=> ADP + dTMP (R01567, EC 2.7.1.21). Catalysed by thymidine kinase: L3078_33645.
  Thymidine <=> Thymine. Thymidine + Orthophosphate <=> Thymine + 2-Deoxy-D-ribose 1-phosphate (R01570, EC 2.4.2.4). Catalysed by thymidine phosphorylase: L3078_29145.
  dTTP => dTMP. dTTP + H2O <=> dTMP + Diphosphate (R11323, EC 3.6.1.-). Catalysed by nucleoside triphosphate pyrophosphatase: L3078_29295.
  Adenosine <=> AMP. ATP + Adenosine <=> ADP + AMP (R00185, EC 2.7.1.20). Catalysed by adenosine kinase: L3078_12660, L3078_20630.
  Adenosine <=> Adenine. Adenosine + Orthophosphate <=> Adenine + alpha-D-Ribose 1-phosphate (R01561, EC 2.4.2.1). Catalysed by purine-nucleoside phosphorylase: L3078_29260; purine-nucleoside phosphorylase: deoD; purine-nucleoside/S-methyl-5'-thioadenosine phosphorylase / adenosine deaminase: pgeF.
  Xanthine => Xanthosine 5'-phosphate. Xanthosine 5'-phosphate + Diphosphate <=> Xanthine + 5-Phospho-alpha-D-ribose 1-diphosphate (R02142, EC 2.4.2.8). Catalysed by hypoxanthine phosphoribosyltransferase: hpt.
  Xanthosine 5'-phosphate => Xanthosine. Xanthosine 5'-phosphate + H2O <=> Xanthosine + Orthophosphate (R02719, EC 3.1.3.5). Catalysed by 5'-nucleotidase: L3078_21395, L3078_34790; 5'-nucleotidase: L3078_17285.
  Xanthosine <=> Xanthine. Xanthosine + Orthophosphate <=> Xanthine + alpha-D-Ribose 1-phosphate (R02297, EC 2.4.2.1). Catalysed by purine-nucleoside phosphorylase: L3078_29260; purine-nucleoside phosphorylase: deoD.
  UTP => UMP. UTP + H2O <=> UMP + Diphosphate (R00662, EC 3.6.1.-). Catalysed by nucleoside triphosphate pyrophosphatase: L3078_29295.
  CTP => CMP. CTP + H2O <=> CMP + Diphosphate (R00515, EC 3.6.1.-). Catalysed by nucleoside triphosphate pyrophosphatase: L3078_29295.
  XTP => Xanthosine 5'-phosphate. XTP + H2O <=> Xanthosine 5'-phosphate + Diphosphate (R02720, EC 3.6.1.66). Catalysed by XTP/dITP diphosphohydrolase: rdgB (L3078_17570).
  dIDP <=> dITP. ATP + dIDP <=> ADP + dITP (R03530, EC 2.7.4.6). Catalysed by nucleoside-diphosphate kinase: ndk.
  dITP => 2'-Deoxyinosine 5'-phosphate. dITP + H2O <=> 2'-Deoxyinosine 5'-phosphate + Diphosphate (R03531, EC 3.6.1.66). Catalysed by XTP/dITP diphosphohydrolase: rdgB.
  2'-Deoxyinosine 5'-phosphate => Deoxyinosine. 2'-Deoxyinosine 5'-phosphate + H2O <=> Deoxyinosine + Orthophosphate (R12958, EC 3.1.3.5). Catalysed by 5'-nucleotidase: L3078_21395, L3078_34790; 5'-nucleotidase: L3078_17285.
  Deoxyinosine <=> Hypoxanthine. Deoxyinosine + Orthophosphate <=> Hypoxanthine + 2-Deoxy-D-ribose 1-phosphate (R02748, EC 2.4.2.1). Catalysed by purine-nucleoside phosphorylase: L3078_29260; purine-nucleoside phosphorylase: deoD.
  IDP <=> ITP. ATP + IDP <=> ADP + ITP (R00722, EC 2.7.4.6). Catalysed by nucleoside-diphosphate kinase: ndk.
  dAMP <=> dADP. ATP + dAMP <=> ADP + dADP (R01547, EC 2.7.4.3). Catalysed by adenylate kinase: L3078_28250.
  dAMP => Deoxyadenosine. dAMP + H2O <=> Deoxyadenosine + Orthophosphate (R02088, EC 3.1.3.5). Catalysed by 5'-nucleotidase: L3078_21395, L3078_34790; 5'-nucleotidase: L3078_17285.
  Deoxyadenosine => Deoxyinosine. Deoxyadenosine + H2O <=> Deoxyinosine + Ammonia (R02556, EC 3.5.4.4). Catalysed by adenosine deaminase: L3078_02490, L3078_27950, L3078_29180.
  Deoxyadenosine <=> Adenine. Deoxyadenosine + Orthophosphate <=> Adenine + 2-Deoxy-D-ribose 1-phosphate (R02557, EC 2.4.2.1). Catalysed by purine-nucleoside phosphorylase: L3078_29260; purine-nucleoside phosphorylase: deoD.

## Modules complete in this genome
  Adenine ribonucleotide biosynthesis, IMP => ADP,ATP (M00049)
  Guanine ribonucleotide biosynthesis, IMP => GDP,GTP (M00050)
  Pyrimidine ribonucleotide biosynthesis, UMP => UDP/UTP,CDP/CTP (M00052)
  Deoxyribonucleotide biosynthesis, ADP/GDP/CDP/UDP => dATP/dGTP/dCTP/dUTP (M00053)
  Pyrimidine deoxyribonucleotide biosynthesis, UDP => dTTP (M00938)
  Adenine ribonucleotide degradation, AMP => Urate (M00958)
